Selenocompound metabolism in Salmonella typhimurium (strain LT2 / SGSC1412 / ATCC 700720)
Subsystem of Path2Models BMID000000141143, a genome-scale metabolic model of Salmonella typhimurium (strain LT2 / SGSC1412 / ATCC 700720). It holds 14 reactions and 23 genes.
The model assigns no subsystems; reactions are grouped by the KEGG pathway of their KEGG reaction, so a group may be only a fragment of its pathway. Arrows are two-way because the pipeline did not curate directions.

1. Hydrogen selenide:NADP+ oxidoreductase (MNXR15372_i), EC 1.8.1.2, 1.8.1.9
   2 H(+) + 3 H2O + 3 NADP(+) + hydrogen selenide <-> 5 H(+) + selenous acid + 3 NADPH  (intracellular)
   Genes: trxB [STM0958]

2. selenite:reduced acceptor oxidoreductase (MNXR57135_i), EC 1.97.1.9
   selenic acid + AH2 <-> selenous acid + H2O + an oxidized electron acceptor  (intracellular)
   Genes: STM1498 or STM1499

3. R09367 (MNXR61124_i)
   H(+) + selenous acid + 4 glutathione <-> glutathione disulfide(2-) + 3 H2O + selenodiglutathione(2-)  (intracellular)

4. L-selenocysteine selenide-lyase (L-alanine-forming) (MNXR57189_i), EC 4.4.1.16
   H(+) + L-alanine zwitterion + an oxidized electron acceptor + hydrogen selenide <-> AH2 + L-selenocysteine zwitterion  (intracellular)
   Genes: sufS [STM1373] or MetaCyc_GH9O_1953_MONOMER

5. O-phosphorylhomoserine:selenocysteine Se-(3-amino-3-carboxypropyl)transferase (MNXR15849_i), EC 2.5.1.-, 2.5.1.48
   H(+) + O-phosphonato-L-homoserine(2-) + L-selenocysteine zwitterion <-> H(+) + L-selenocystathionine + phosphate  (intracellular)
   Genes: metB [STM4100]

6. O4-succinyl-L-homoserine:L-selenocysteine Se-(3-amino-3-carboxypropyl)transferase (MNXR11613_i), EC 2.5.1.48
   H(+) + L-selenocystathionine + succinate(2-) <-> L-selenocysteine zwitterion + O-succinyl-L-homoserinate(1-)  (intracellular)
   Genes: metB [STM4100]

7. Selenocystathionine L-homocysteine-lyase (deaminating) (MNXR15847_i), EC 4.4.1.8
   2 H(+) + NH4(+) + pyruvate + selenohomocysteine <-> 2 H(+) + L-selenocystathionine + H2O  (intracellular)
   Genes: STM1557 or metC [STM3161] or MetaCyc_GH9O_3935_MONOMER

8. ATP:selenide, water phosphotransferase (MNXR4805_i), EC 2.7.9.3
   H2O + ATP + hydrogen selenide <-> H(+) + selenophosphate + AMP + phosphate  (intracellular)
   Genes: selD [STM1297] or MetaCyc_GH9O_2043_MONOMER

9. selenophosphate:L-seryl-tRNASec selenium transferase (MNXR55909_i), EC 2.9.1.1
   H(+) + phosphate + L-selenocysteinyl-tRNA(Sec) <-> selenophosphate + L-seryl-tRNA(Sec)  (intracellular)
   Genes: selA [STM3683] or STM3768 or STM4446 or MetaCyc_GH9O_4565_MONOMER

10. ATP:selenate adenylyltransferase (MNXR55908_i), EC 2.7.7.4
   2 H(+) + selenic acid + ATP <-> 2 H(+) + diphosphate(3-) + adenosine 5'-phosphoselenate  (intracellular)
   Genes: cysN [STM2934] or cysD [STM2935] or MetaCyc_GH9O_3640_MONOMER or MetaCyc_GH9O_3641_MONOMER

11. Selenomethionine:tRNAMet ligase (AMP-forming) (MNXR59708_i), EC 6.1.1.10
   diphosphate(3-) + AMP + Sem-tRNA(Met) <-> L-selenomethionine + ATP + tRNA(Met)  (intracellular)
   Genes: metG [STM2155]

12. 5-methyltetrahydropteroyltri-L-glutamate:L-selenohomocysteine Se-methyltransferase (MNXR61122_i), EC 2.1.1.13, 2.1.1.14
   5 H(+) + L-selenomethionine + tetrahydropteroyltri-L-glutamate(4-) <-> 5 H(+) + selenohomocysteine + 5-methyltetrahydropteroyltri-L-glutamate(4-)  (intracellular)
   Genes: metE [STM3965] or metH [STM4188_S] or MetaCyc_GH9O_4909_MONOMER

13. Se-methyl-L-selenocysteine methaneselenol-lyase (deaminating; pyruvate-forming) (MNXR61123_i), EC 4.4.1.16
   H2O + Se-methyl-L-selenocysteine zwitterion <-> NH4(+) + pyruvate + methylselenol  (intracellular)
   Genes: sufS [STM1373]

14. methaneselenol:NADP+ oxidoreductase (MNXR61128_i), EC 1.8.1.9
   2 H2O + 2 NADP(+) + methylselenol <-> 2 H(+) + Methylselenic acid + 2 NADPH  (intracellular)
   Genes: trxB [STM0958]

Genes: trxB, selD, MetaCyc_GH9O_2043_MONOMER, metG, STM1498, STM1499, metB, sufS, MetaCyc_GH9O_1953_MONOMER, cysN, cysD, MetaCyc_GH9O_3640_MONOMER, MetaCyc_GH9O_3641_MONOMER, selA, STM3768, STM4446, MetaCyc_GH9O_4565_MONOMER, STM1557, metC, MetaCyc_GH9O_3935_MONOMER, metE, metH, MetaCyc_GH9O_4909_MONOMER